# Biosynthesis of secondary metabolites - Phaseolus vulgaris (common bean) (part 3 of 6)
KEGG pathway pvu01110
Organism: Phaseolus vulgaris (common bean) (Eukaryotes > Plants > Eudicots > Pea family)
Projected from a reference pathway through KEGG orthologs, so not all of it need apply to this organism.

[Zeaxanthin biosynthesis, lycopene => beta-carotene => zeaxanthin (module M01045, complete in this genome)]
2. gamma-Carotene <=> beta-Carotene (R03824, EC 5.5.1.19). Catalysed by lycopene beta-cyclase: LYC.
3. beta-Carotene <=> beta-Cryptoxanthin. beta-Carotene + 2 Reduced ferredoxin + H+ + Oxygen <=> beta-Cryptoxanthin + 2 Oxidized ferredoxin + H2O (R07558, EC 1.14.15.24, 1.14.-.-). Catalysed by beta-carotene 3-hydroxylase: 137829526, 137837585; beta-ring hydroxylase: CYP97A3.
4. beta-Cryptoxanthin <=> Zeaxanthin. beta-Cryptoxanthin + 2 Reduced ferredoxin + H+ + Oxygen <=> Zeaxanthin + 2 Oxidized ferredoxin + H2O (R07559, EC 1.14.15.24, 1.14.-.-). Catalysed by beta-carotene 3-hydroxylase: 137829526, 137837585; beta-ring hydroxylase: CYP97A3.

[Ethylene biosynthesis, methionine => ethylene (module M00368, complete in this genome)]
1. L-Methionine <=> S-Adenosyl-L-methionine. Orthophosphate + Diphosphate + S-Adenosyl-L-methionine <=> ATP + L-Methionine + H2O (R00177, EC 2.5.1.6). Catalysed by S-adenosylmethionine synthetase: 137807066, 137807067, 137807068, 137814475, 137814824, 137814886, 137828988, MAT3 (137829546), 137830172.
2. S-Adenosyl-L-methionine <=> 1-Aminocyclopropane-1-carboxylate. S-Adenosyl-L-methionine <=> 1-Aminocyclopropane-1-carboxylate + 5'-Methylthioadenosine (R00179, EC 4.4.1.14). Catalysed by 1-aminocyclopropane-1-carboxylate synthase: 137808198, ACS7 (137809821), 137810015, 137821163, 137838146; 1-aminocyclopropane-1-carboxylate synthase 1/2/6: 137809694, ACS6 (137812677), 137819639, 137826806.
3. 1-Aminocyclopropane-1-carboxylate <=> Ethylene. 1-Aminocyclopropane-1-carboxylate + Ascorbate + Oxygen <=> Ethylene + Cyanide ion + Dehydroascorbate + CO2 + 2 H2O (R07214, EC 1.14.17.4). Catalysed by aminocyclopropanecarboxylate oxidase: 137806739, ACO1 (137812787), 137813006, 137822958, EFE (137823731), 137826058, 137826059, 137828438, 137832185.

[C10-C20 isoprenoid biosynthesis, bacteria (module M00364, complete in this genome)]
1. Dimethylallyl diphosphate + Isopentenyl diphosphate <=> Geranyl diphosphate. Dimethylallyl diphosphate + Isopentenyl diphosphate <=> Diphosphate + Geranyl diphosphate (R01658, EC 2.5.1.1). Catalysed by farnesyl diphosphate synthase: 137832113; geranylgeranyl diphosphate synthase, type II: 137808373, 137810187, GGR (137811614), 137814113, 137826344, 137827058; geranyl diphosphate synthase: GPS1 (137808257).
2. Geranyl diphosphate + Isopentenyl diphosphate <=> trans,trans-Farnesyl diphosphate. Geranyl diphosphate + Isopentenyl diphosphate <=> Diphosphate + trans,trans-Farnesyl diphosphate (R02003, EC 2.5.1.10). Catalysed by farnesyl diphosphate synthase: 137832113; geranylgeranyl diphosphate synthase, type II: 137808373, 137810187, GGR, 137814113, 137826344, 137827058.
3. trans,trans-Farnesyl diphosphate + Isopentenyl diphosphate <=> Geranylgeranyl diphosphate. trans,trans-Farnesyl diphosphate + Isopentenyl diphosphate <=> Diphosphate + Geranylgeranyl diphosphate (R02061, EC 2.5.1.29). Catalysed by geranylgeranyl diphosphate synthase, type II: 137808373, 137810187, GGR, 137814113, 137826344, 137827058.

[Tyrosine biosynthesis, chorismate => arogenate => tyrosine (module M00040, complete in this genome)]
1. Chorismate <=> Prephenate (R01715, EC 5.4.99.5). Catalysed by chorismate mutase: 137809632, CM2 (137816701), 137823000, CM1 (137836937).
2. Prephenate <=> L-Arogenate. Oxaloacetate + L-Arogenate <=> L-Aspartate + Prephenate (R01731, EC 2.6.1.78). Catalysed by bifunctional aspartate aminotransferase and glutamate/aspartate-prephenate aminotransferase: 137812385, 137815147, 137815148.
3. L-Arogenate <=> L-Tyrosine. L-Arogenate + NADP+ <=> L-Tyrosine + CO2 + NADPH + H+ (R00733, EC 1.3.1.78). Catalysed by arogenate dehydrogenase (NADP+), plant: 137807658, 137815115.

[Flavonoid biosynthesis, naringenin => pelargonidin (module M00138, complete in this genome)]
1. Naringenin <=> Dihydrokaempferol. Naringenin + 2-Oxoglutarate + Oxygen <=> Dihydrokaempferol + Succinate + CO2 (R02444, EC 1.14.11.9). Catalysed by naringenin 3-dioxygenase: F3H (137808460).
2. Dihydrokaempferol <=> cis-3,4-Leucopelargonidin. cis-3,4-Leucopelargonidin + NADP+ <=> Dihydrokaempferol + NADPH + H+ (R03123, EC 1.1.1.219). Catalysed by bifunctional dihydroflavonol 4-reductase/flavanone 4-reductase: 137816395, 137816396, 137830495.
3. cis-3,4-Leucopelargonidin <=> Pelargonidin. cis-3,4-Leucopelargonidin + 2-Oxoglutarate + Oxygen <=> Pelargonidin + Succinate + CO2 + 2 H2O (R04276, EC 1.14.20.4). Catalysed by anthocyanidin synthase: LDOX (137811371).

[Cysteine biosynthesis, serine => cysteine (module M00021, complete in this genome)]
1. L-Serine <=> O-Acetyl-L-serine. L-Serine + Acetyl-CoA <=> O-Acetyl-L-serine + CoA (R00586, EC 2.3.1.30). Catalysed by serine O-acetyltransferase: 137805706, 137811017, 137814384, 137818515, 137825464, 137831338.
2. O-Acetyl-L-serine + Hydrogen sulfide <=> L-Cysteine. O-Acetyl-L-serine + Hydrogen sulfide <=> L-Cysteine + Acetate (R00897, EC 2.5.1.47). Catalysed by cysteine synthase: 137806541, 137810378, 137826319, 137829883, 137829886, 137829940, 137831764; L-3-cyanoalanine synthase/ cysteine synthase: CYSC1 (137823751).

[Flavanone biosynthesis, p-coumaroyl-CoA => liquiritigenin (module M00940, complete in this genome)]
1. p-Coumaroyl-CoA <=> Isoliquiritigenin. p-Coumaroyl-CoA + 3 Malonyl-CoA + NADPH + H+ <=> Isoliquiritigenin + 4 CoA + 3 CO2 + NADP+ + H2O (R06568, EC 2.3.1.170). Catalysed by chalcone synthase: 137810309, 137810310, 137810311, 137810312, 137810313, 137810314, 137810317, 137810318, 137811643, 137813481, 137813483, 137813593, 137822606; chalcone reductase: 137820497, 137821045, 137826451, 137826452, 137827242, 137830576.
2. Isoliquiritigenin <=> Liquiritigenin (R06556, EC 5.5.1.6). Catalysed by chalcone isomerase: 137808030, 137812517, CHIL, 137828823, 137828824.

[Plastoquinone biosynthesis, homogentisate + solanesyl-PP => plastoquinol (module M00933, complete in this genome)]
1. Homogentisate + all-trans-Nonaprenyl diphosphate <=> 2-Methyl-6-solanyl-1,4-benzoquinol. Homogentisate + all-trans-Nonaprenyl diphosphate <=> 2-Methyl-6-solanyl-1,4-benzoquinol + Diphosphate + CO2 (R08782, EC 2.5.1.117). Catalysed by homogentisate solanesyltransferase: 137830683.
2. 2-Methyl-6-solanyl-1,4-benzoquinol <=> Plastoquinol-9. S-Adenosyl-L-methionine + 2-Methyl-6-solanyl-1,4-benzoquinol <=> S-Adenosyl-L-homocysteine + Plastoquinol-9 (R10709, EC 2.1.1.295). Catalysed by MPBQ/MSBQ methyltransferase: 137827583, APG1.

[Siroheme biosynthesis, glutamyl-tRNA => siroheme (module M00846, partly present)]
1. L-Glutamyl-tRNA(Glu) <=> (S)-4-Amino-5-oxopentanoate. Reaction R04109 (137811919, 137822754, 137827204), as in step 2 of module M00121.
2. (S)-4-Amino-5-oxopentanoate <=> 5-Aminolevulinate. Reaction R02272 (137821093), as in step 3 of module M00121.
3. 5-Aminolevulinate <=> Porphobilinogen. Reaction R00036 (137820075), as in step 4 of module M00121.
4. Porphobilinogen <=> Hydroxymethylbilane. Reaction R00084 (137810266, 137830682), as in step 5 of module M00121.
5. Hydroxymethylbilane <=> Uroporphyrinogen III. Reaction R03165 (HEMD), as in step 6 of module M00121.
6. Uroporphyrinogen III <=> Precorrin 2. 2 S-Adenosyl-L-methionine + Uroporphyrinogen III <=> 2 S-Adenosyl-L-homocysteine + Precorrin 2 (R03194, EC 2.1.1.107). Catalysed by uroporphyrin-III C-methyltransferase: UPM1 (137834890).
7. Precorrin 2 <=> Sirohydrochlorin. Reaction R03947. No gene is listed for this step.
8. Sirohydrochlorin <=> Siroheme. Siroheme + 2 H+ <=> Fe2+ + Sirohydrochlorin (R02864, EC 4.99.1.4). Catalysed by sirohydrochlorin ferrochelatase: SIRB (137836728).

[Ornithine-ammonia cycle (module M00978, partly present)]
1. Ammonia <=> L-Glutamine. ATP + L-Glutamate + Ammonia <=> ADP + Orthophosphate + L-Glutamine (R00253, EC 6.3.1.2). Catalysed by glutamine synthetase: 137814954, 137825898, 137826377, GS2 (137832298), 137837919.
2. L-Glutamine <=> Carbamoyl phosphate. 2 ATP + L-Glutamine + HCO3- + H2O <=> 2 ADP + Orthophosphate + L-Glutamate + Carbamoyl phosphate (R00575, EC 6.3.5.5). Catalysed by carbamoyl-phosphate synthase large subunit: CARB (137835758); carbamoyl-phosphate synthase small subunit: CARA (137820091).
3. Carbamoyl phosphate <=> L-Citrulline. Carbamoyl phosphate + L-Ornithine <=> Orthophosphate + L-Citrulline (R01398, EC 2.1.3.3). Catalysed by ornithine carbamoyltransferase: OTC (137821092).
4. L-Citrulline <=> N-(L-Arginino)succinate. ATP + L-Citrulline + L-Aspartate <=> AMP + Diphosphate + N-(L-Arginino)succinate (R01954, EC 6.3.4.5). Catalysed by argininosuccinate synthase: 137807957, 137807959.
5. N-(L-Arginino)succinate <=> L-Arginine. N-(L-Arginino)succinate <=> Fumarate + L-Arginine (R01086, EC 4.3.2.1). Catalysed by argininosuccinate lyase: 137812714, 137820273.
6. L-Arginine <=> CO2 + Ammonia. Reaction R13308. No gene is listed for this step.

[Pantothenate biosynthesis, valine/L-aspartate => pantothenate (module M00119, partly present)]
1. L-Valine <=> 3-Methyl-2-oxobutanoic acid. Reaction R01214 (137809752, ATBCAT-5, 137811933, 137821767), as in step 5 of module M00019.
2. 3-Methyl-2-oxobutanoic acid <=> 2-Dehydropantoate. 5,10-Methylenetetrahydrofolate + 3-Methyl-2-oxobutanoic acid + H2O <=> Tetrahydrofolate + 2-Dehydropantoate (R01226, EC 2.1.2.11). Catalysed by 3-methyl-2-oxobutanoate hydroxymethyltransferase: 137819177.
3. 2-Dehydropantoate <=> (R)-Pantoate. Reaction R02472. No gene is listed for this step.
4. New starting compound: L-Aspartate <=> beta-Alanine. L-Aspartate <=> beta-Alanine + CO2 (R00489, EC 4.1.1.15). Catalysed by glutamate decarboxylase: 137811659, 137811660, 137811661, 137824287, GAD2 (137831656), 137837881, 137837884.
5. (R)-Pantoate + beta-Alanine <=> Pantothenate. ATP + (R)-Pantoate + beta-Alanine <=> AMP + Diphosphate + Pantothenate (R02473, EC 6.3.2.1). Catalysed by pantoate--beta-alanine ligase: PANC (137830158).

[Trehalose biosynthesis, D-glucose-1P => trehalose (module M00565, partly present)]
1. D-Glucose 1-phosphate <=> ADP-glucose. ATP + D-Glucose 1-phosphate <=> Diphosphate + ADP-glucose (R00948, EC 2.7.7.27). Catalysed by glucose-1-phosphate adenylyltransferase: 137805494, APL1 (137806677), 137814857, 137815401, APL4 (137820117), 137822829, ADG1 (137825965).
2. ADP-glucose <=> Amylose. ADP-glucose + Amylose <=> ADP + Amylose (R02421, EC 2.4.1.21, 2.4.1.242). Catalysed by starch synthase: SS4 (137809567), 137811273, SS1 (137820385), 137826097, 137832228, 137836907, 137839129; granule-bound starch synthase: 137817213, 137819351.
3. Amylose <=> Starch (R02110, EC 2.4.1.18). Catalysed by 1,4-alpha-glucan branching enzyme: 137814547, 137821180, EMB2729 (137831255).
4. Starch <=> Maltodextrin. Starch + n H2O <=> (n+1) Maltodextrin (R11261, EC 3.2.1.68). Catalysed by isoamylase: ISA1 (137812782), DBE1 (137814194), ISA3 (137820039), 137834906.
5. Maltodextrin <=> 1-alpha-D-[(1->4)-alpha-D-Glucosyl](n-1)-alpha-D-glucopyranoside. Reaction R01824. No gene is listed for this step.
6. 1-alpha-D-[(1->4)-alpha-D-Glucosyl](n-1)-alpha-D-glucopyranoside <=> alpha,alpha-Trehalose. Reaction R11256. No gene is listed for this step.

[Mugineic acid biosynthesis, methionine => 3-epihydroxymugineic acid (module M00953, partly present)]
1. L-Methionine <=> S-Adenosyl-L-methionine. Reaction R00177 (137807066, 137807067, 137807068, 137814475, 137814824, 137814886, 137828988, MAT3, 137830172), as in step 1 of module M00368.
2. S-Adenosyl-L-methionine <=> Nicotianamine. 3 S-Adenosyl-L-methionine <=> 3 5'-Methylthioadenosine + Nicotianamine (R00075, EC 2.5.1.43). Catalysed by nicotianamine synthase: NAS4 (137814907), 137831934, 137835006.
3. Nicotianamine <=> 3''-Deamino-3''-oxonicotianamine. Reaction R07277. No gene is listed for this step.
4. 3''-Deamino-3''-oxonicotianamine <=> 2'-Deoxymugineic acid. 2'-Deoxymugineic acid + NAD+ <=> 3''-Deamino-3''-oxonicotianamine + NADH + H+ (R07141, EC 1.1.1.285). Catalysed by 3''-deamino-3''-oxonicotianamine reductase: 137836529, 137837894. Alternatively: 2'-Deoxymugineic acid + NADP+ <=> 3''-Deamino-3''-oxonicotianamine + NADPH + H+ (R07142, EC 1.1.1.285). Catalysed by 3''-deamino-3''-oxonicotianamine reductase: 137836529, 137837894.
5. 2'-Deoxymugineic acid <=> Mugineic acid. Reaction R07185. No gene is listed for this step.
6. Mugineic acid <=> 3-Epihydroxymugineic acid. Reaction R07186. No gene is listed for this step.
7. From the product of step 4: 2'-Deoxymugineic acid <=> 3-Epihydroxy-2'-deoxymugineic acid. Reaction R07187. No gene is listed for this step.
8. 3-Epihydroxy-2'-deoxymugineic acid <=> 3-Epihydroxymugineic acid. Reaction R12826. No gene is listed for this step.

[Phenylalanine biosynthesis, chorismate => phenylpyruvate => phenylalanine (module M00024, partly present)]
1. Chorismate <=> Prephenate. Reaction R01715 (137809632, CM2, 137823000, CM1), as in step 1 of module M00040.
2. Prephenate <=> Phenylpyruvate. Prephenate <=> Phenylpyruvate + H2O + CO2 (R01373, EC 4.2.1.51, 4.2.1.91). Catalysed by arogenate/prephenate dehydratase: ADT1 (137806709), 137825085, 137825173, 137832225, 137833155, 137835552, 137835656.
3. Phenylpyruvate <=> L-Phenylalanine. L-Phenylalanine + 2-Oxoglutarate <=> Phenylpyruvate + L-Glutamate (R00694, EC 2.6.1.1, 2.6.1.5, 2.6.1.9). Catalysed by aspartate aminotransferase, chloroplastic: ASP5 (137813285); tyrosine aminotransferase: TAT7 (137810847), 137834322; histidinol-phosphate aminotransferase: 137837423; aspartate aminotransferase, cytoplasmic: ASP3 (137820722); aspartate aminotransferase, mitochondrial: 137818659, ASP1 (137821299), 137831423; bifunctional aspartate aminotransferase and glutamate/aspartate-prephenate aminotransferase: 137812385, 137815147, 137815148.

[Melatonin biosynthesis, plants, tryptophan => serotonin => melatonin (module M00936, partly present)]
1. L-Tryptophan <=> Tryptamine. L-Tryptophan <=> Tryptamine + CO2 (R00685, EC 4.1.1.105, 4.1.1.28). Catalysed by aromatic-L-amino-acid/L-tryptophan decarboxylase: AAS (137814336), 137832051.
2. Tryptamine <=> Serotonin. Reaction R12659. No gene is listed for this step.
3. Serotonin <=> N-Acetylserotonin. Acetyl-CoA + Serotonin <=> CoA + N-Acetylserotonin (R02911, EC 2.3.1.87). Catalysed by aralkylamine N-acetyltransferase: NSI (137825868), 137831149, 137831150.
4. N-Acetylserotonin <=> Melatonin. S-Adenosyl-L-methionine + N-Acetylserotonin <=> S-Adenosyl-L-homocysteine + Melatonin (R03130, EC 2.1.1.4). Catalysed by caffeic acid 3-O-methyltransferase / acetylserotonin O-methyltransferase / flavone 3'-O-methyltransferase: OMT1, 137821888, 137822085, 137822086, 137822087, 137822088, 137822089, 137822090, 137822092, 137822093; acetylserotonin O-methyltransferase, plant: 137815317, 137832544.

[Further reactions]
* trans,trans-Farnesyl diphosphate <=> Presqualene diphosphate. 2 trans,trans-Farnesyl diphosphate <=> Diphosphate + Presqualene diphosphate (R00702, EC 2.5.1.21). Catalysed by farnesyl-diphosphate farnesyltransferase: 137811141.
* Presqualene diphosphate <=> Squalene. Presqualene diphosphate + NADPH + H+ <=> Diphosphate + Squalene + NADP+ (R02872, EC 2.5.1.21). Catalysed by farnesyl-diphosphate farnesyltransferase: 137811141.
* Squalene <=> (S)-2,3-Epoxysqualene. Squalene + Oxygen + [Reduced NADPH---hemoprotein reductase] <=> (S)-2,3-Epoxysqualene + [Oxidized NADPH---hemoprotein reductase] + H2O (R02874, EC 1.14.14.17). Catalysed by squalene monooxygenase: 137811928, 137816591, 137831106, 137832713.
* Lanosterol <=> 4,4-Dimethyl-5alpha-cholesta-8,14,24-trien-3beta-ol. Lanosterol + 3 [Reduced NADPH---hemoprotein reductase] + 3 Oxygen <=> 4,4-Dimethyl-5alpha-cholesta-8,14,24-trien-3beta-ol + Formate + 3 [Oxidized NADPH---hemoprotein reductase] + 4 H2O (R05640, EC 1.14.14.154). Catalysed by sterol 14alpha-demethylase: CYP51G1.
* 4,4-Dimethyl-5alpha-cholesta-8,14,24-trien-3beta-ol <=> 14-Demethyllanosterol. 14-Demethyllanosterol + NADP+ <=> 4,4-Dimethyl-5alpha-cholesta-8,14,24-trien-3beta-ol + NADPH + H+ (R05639, EC 1.3.1.70). Catalysed by Delta14-sterol reductase: FK.
* Zymosterol <=> Fecosterol. S-Adenosyl-L-methionine + Zymosterol <=> S-Adenosyl-L-homocysteine + Fecosterol (R04427, EC 2.1.1.41). Catalysed by sterol 24-C-methyltransferase: SMT1, 137836171, 137836176.
* Vindoline + Catharanthine <=> 3',4'-Anhydrovinblastine (R05858). Catalysed by peroxidase PRX1: 137827881, 137829535, 137837468.
* Isopentenyl phosphate <=> Isopentenyl diphosphate. ATP + Isopentenyl phosphate <=> ADP + Isopentenyl diphosphate (R10093, EC 2.7.4.26). Catalysed by isopentenyl phosphate kinase: 137810799.
* (S)-2,3-Epoxysqualene <=> beta-Amyrin (R06469, EC 5.4.99.39). Catalysed by beta-amyrin synthase: 137818723.
* beta-Amyrin <=> Oleanolic acid. beta-Amyrin + 3 Oxygen + 3 [Reduced NADPH---hemoprotein reductase] <=> Oleanolic acid + 3 [Oxidized NADPH---hemoprotein reductase] + 4 H2O (R10924, EC 1.14.14.126). Catalysed by beta-amyrin 28-monooxygenase: 137809820, 137826724, 137827039.
* (+)-Pinoresinol <=> Lariciresinol. Lariciresinol + NADP+ <=> (+)-Pinoresinol + NADPH + H+ (R10225, EC 1.23.1.1). Catalysed by pinoresinol/lariciresinol reductase: 137808554, 137811181, 137811182.
* Lariciresinol <=> Secoisolariciresinol. Secoisolariciresinol + NADP+ <=> Lariciresinol + NADPH + H+ (R10226, EC 1.23.1.2). Catalysed by pinoresinol/lariciresinol reductase: 137808554, 137811181, 137811182.
* 4-Hydroxybenzoate + all-trans-Polyprenyl diphosphate <=> 4-Hydroxy-3-polyprenylbenzoate. all-trans-Polyprenyl diphosphate + 4-Hydroxybenzoate <=> 4-Hydroxy-3-polyprenylbenzoate + Diphosphate (R05000, EC 2.5.1.39). Catalysed by 4-hydroxybenzoate polyprenyltransferase: PPT1 (137826109).
* 2-Methoxy-6-all-trans-polyprenyl-1,4-benzoquinol <=> 5-Methoxy-2-methyl-3-(all-trans-polyprenyl)benzene-1,4-diol. S-Adenosyl-L-methionine + 2-Methoxy-6-all-trans-polyprenyl-1,4-benzoquinol <=> S-Adenosyl-L-homocysteine + 5-Methoxy-2-methyl-3-(all-trans-polyprenyl)benzene-1,4-diol (R09737, EC 2.1.1.201). Catalysed by 2-methoxy-6-polyprenyl-1,4-benzoquinol methylase: 137819113.
* 3,4-Dihydroxy-L-phenylalanine <=> 4,5-seco-Dopa. 3,4-Dihydroxy-L-phenylalanine + Oxygen <=> 4,5-seco-Dopa (R08836, EC 1.13.11.-). Catalysed by 4,5-DOPA dioxygenase extradiol: 137805853, 137837776, 137837777.
* Indoleglycerol phosphate <=> Indole. Indoleglycerol phosphate <=> Indole + D-Glyceraldehyde 3-phosphate (R02340, EC 4.2.1.20). Catalysed by tryptophan synthase alpha chain: 137814256; tryptophan synthase beta chain: 137810406, TSB2, 137831197; tryptophan synthase beta chain: TSBTYPE2.
* Canthaxanthin <=> Phoenicoxanthin. Canthaxanthin + 2 Reduced ferredoxin + H+ + Oxygen <=> Phoenicoxanthin + 2 Oxidized ferredoxin + H2O (R07568, EC 1.14.15.24). Catalysed by beta-carotene 3-hydroxylase: 137829526, 137837585.
* Phoenicoxanthin <=> Astaxanthin. Phoenicoxanthin + 2 Reduced ferredoxin + H+ + Oxygen <=> Astaxanthin + 2 Oxidized ferredoxin + H2O (R07572, EC 1.14.15.24). Catalysed by beta-carotene 3-hydroxylase: 137829526, 137837585.
* L-Arogenate <=> L-Phenylalanine. L-Arogenate <=> L-Phenylalanine + H2O + CO2 (R00691, EC 4.2.1.51, 4.2.1.91). Catalysed by arogenate/prephenate dehydratase: ADT1, 137825085, 137825173, 137832225, 137833155, 137835552, 137835656.
* L-Glutamate + L-Cysteine => gamma-L-Glutamyl-L-cysteine. ATP + L-Glutamate + L-Cysteine <=> ADP + Orthophosphate + gamma-L-Glutamyl-L-cysteine (R00894, EC 6.3.2.2). Catalysed by glutamate---cysteine ligase: 137811421, 137812630.
* (S)-2,3-Epoxysqualene <=> Lupeol (R06466, EC 5.4.99.41). Catalysed by lupeol synthase: 137812767, 137838207.
* beta-Sitosterol <=> Stigmasterol. beta-Sitosterol + NADPH + H+ + Oxygen <=> Stigmasterol + NADP+ + 2 H2O (R07489, EC 1.14.19.41). Catalysed by sterol 22-desaturase: 137832360.
* 24-Methylenecholesterol <=> 24-epi-Campesterol. 24-Methylenecholesterol + NADPH + H+ <=> 24-epi-Campesterol + NADP+ (R11096, EC 1.3.1.-). Catalysed by Delta24-sterol reductase: DWF1.
* 24-epi-Campesterol <=> Brassicasterol. 24-epi-Campesterol + NADPH + H+ + Oxygen <=> Brassicasterol + NADP+ + 2 H2O (R11097, EC 1.14.19.41). Catalysed by sterol 22-desaturase: 137832360.
* Campest-4-en-3-one <=> 5alpha-Campestan-3-one. Campest-4-en-3-one + NADPH + H+ <=> 5alpha-Campestan-3-one + NADP+ (R07429, EC 1.3.1.22). Catalysed by steroid 5-alpha-reductase: DET2.
* Campestanol <=> 6-Deoxocathasterone. Campestanol + Oxygen + [Reduced NADPH---hemoprotein reductase] <=> 6-Deoxocathasterone + [Oxidized NADPH---hemoprotein reductase] + H2O (R07454, EC 1.14.14.178). Catalysed by steroid 22S-hydroxylase: 137805971, DWF4; steroid 22S-hydroxylase: CYP724A1.
* 6-Deoxocathasterone <=> 6-Deoxoteasterone. 6-Deoxocathasterone + Oxygen <=> 6-Deoxoteasterone + H2O (R07448, EC 1.14.-.-). Catalysed by 3-epi-6-deoxocathasterone 23-monooxygenase: ROT3, 137811510; 3-epi-6-deoxocathasterone 23-monooxygenase: CYP90D1.
* 6-Deoxoteasterone <=> 3-Dehydro-6-deoxoteasterone. 6-Deoxoteasterone + [Reduced NADPH---hemoprotein reductase] + Oxygen <=> 3-Dehydro-6-deoxoteasterone + [Oxidized NADPH---hemoprotein reductase] + 2 H2O (R12965, EC 1.14.19.79). Catalysed by 3beta,22alpha-dihydroxysteroid 3-dehydrogenase: 137815043, CPD.
* 6-Oxocampestanol <=> Cathasterone. 6-Oxocampestanol + Oxygen + NADPH <=> Cathasterone + NADP+ + H2O (R07430, EC 1.14.13.-). Catalysed by steroid 22S-hydroxylase: 137805971, DWF4.
* Cathasterone <=> Teasterone. Cathasterone + Oxygen + Reduced acceptor <=> Teasterone + H2O + Acceptor (R07431, EC 1.14.-.-). Catalysed by 3-epi-6-deoxocathasterone 23-monooxygenase: ROT3, 137811510; 3-epi-6-deoxocathasterone 23-monooxygenase: CYP90D1.
* Typhasterol <=> Castasterone. Typhasterol + NADPH + H+ + Oxygen <=> Castasterone + NADP+ + H2O (R07470, EC 1.14.-.-). Catalysed by typhasterol/6-deoxotyphasterol 2alpha-hydroxylase: 137819726.
* trans,trans-Farnesyl diphosphate <=> ditrans,polycis-Polyprenyl diphosphate. trans,trans-Farnesyl diphosphate + n Isopentenyl diphosphate <=> ditrans,polycis-Polyprenyl diphosphate + n Diphosphate (R05556, EC 2.5.1.87). Catalysed by ditrans,polycis-polyprenyl diphosphate synthase: CPT1 (137808521), LEW1 (137810338), CPT4 (137823517).
* trans,trans-Farnesyl diphosphate <=> alpha-Farnesene. trans,trans-Farnesyl diphosphate <=> alpha-Farnesene + Diphosphate (R08696, EC 4.2.3.46). Catalysed by alpha-farnesene synthase: 137823689.
* trans,trans-Farnesyl diphosphate <=> S-Farnesyl protein. trans,trans-Farnesyl diphosphate + Protein-cysteine <=> S-Farnesyl protein + Diphosphate (R09844, EC 2.5.1.58). Catalysed by protein farnesyltransferase subunit beta: ERA1 (137836752); protein farnesyltransferase/geranylgeranyltransferase type-1 subunit alpha: FTA (137835783).
* S-Farnesyl protein <=> Protein C-terminal S-farnesyl-L-cysteine. S-Farnesyl protein + H2O <=> Protein C-terminal S-farnesyl-L-cysteine + Peptide (R09845, EC 3.4.24.84). Catalysed by STE24 endopeptidase: ATSTE24 (137824057); intramembrane prenyl-peptidase: FACE2 (137830344).
* Protein C-terminal S-farnesyl-L-cysteine <=> Protein C-terminal S-farnesyl-L-cysteine methyl ester. S-Adenosyl-L-methionine + Protein C-terminal S-farnesyl-L-cysteine <=> S-Adenosyl-L-homocysteine + Protein C-terminal S-farnesyl-L-cysteine methyl ester (R04496, EC 2.1.1.100). Catalysed by protein-S-isoprenylcysteine O-methyltransferase: 137837886.
* Farnesylcysteine <=> 2-trans,6-trans-Farnesal. Farnesylcysteine + Oxygen + H2O <=> 2-trans,6-trans-Farnesal + L-Cysteine + Hydrogen peroxide (R09562, EC 1.8.3.5, 1.8.3.6). Catalysed by prenylcysteine oxidase / farnesylcysteine lyase: FCLY (137821697).
* Protein C-terminal S-farnesyl-L-cysteine <=> Protein C-terminal S-farnesyl-L-cysteine methyl ester. Protein C-terminal S-farnesyl-L-cysteine + Methanol <=> Protein C-terminal S-farnesyl-L-cysteine methyl ester + H2O (R09846, EC 3.1.1.-). Catalysed by prenylcysteine alpha-carboxyl methylesterase: 137808648, ICME-LIKE2 (137837289).
* Lanosterol <=> 4,4-Dimethyl-5alpha-cholesta-8,14,24-trien-3beta-ol. Lanosterol + 6 Reduced ferredoxin + 6 H+ + 3 Oxygen <=> 4,4-Dimethyl-5alpha-cholesta-8,14,24-trien-3beta-ol + Formate + 6 Oxidized ferredoxin + 4 H2O (R12323, EC 1.14.15.36). Catalysed by sterol 14alpha-demethylase: CYP51G1.
* Zymosterol <=> 5alpha-Cholest-8-en-3beta-ol. Zymosterol + NADPH + H+ <=> 5alpha-Cholest-8-en-3beta-ol + NADP+ (R07498, EC 1.3.1.72). Catalysed by Delta24-sterol reductase: DWF1.
* Acyl-carrier protein + Malonyl-CoA <=> Malonyl-[acyl-carrier protein]. Malonyl-CoA + Acyl-carrier protein <=> CoA + Malonyl-[acyl-carrier protein] (R01626, EC 2.3.1.39). Catalysed by [acyl-carrier-protein] S-malonyltransferase: EMB3147 (137831523).
* Acetyl-CoA + Oxaloacetate <=> Citrate. ATP + Citrate + CoA <=> ADP + Orthophosphate + Acetyl-CoA + Oxaloacetate (R00352, EC 2.3.3.8). Catalysed by ATP citrate (pro-S)-lyase: 137807014, 137810563, ACLA-3 (137814888), 137831940, 137834938.
* Acetyl-CoA <=> Malonyl-CoA. ATP + Acetyl-CoA + HCO3- <=> ADP + Orthophosphate + Malonyl-CoA (R00742, EC 6.4.1.2). Catalysed by acetyl-CoA carboxylase, biotin carboxylase subunit: CAC2 (137812774); acetyl-CoA carboxylase carboxyl transferase subunit alpha: CAC3 (137827127); acetyl-CoA carboxylase carboxyl transferase subunit beta: 137812538, accD (4961759); acetyl-CoA carboxylase biotin carboxyl carrier protein: 137823614, 137836956, 137836957; acetyl-CoA carboxylase / biotin carboxylase 1: 137820848.
* Acetaldehyde <=> Acetate. Acetaldehyde + NAD+ + H2O <=> Acetate + NADH + H+ (R00710, EC 1.2.1.3). Catalysed by aldehyde dehydrogenase (NAD+): ALDH2B7 (137806472), ALDH22A1 (137807007), 137807854, ALDH3F1 (137808432), 137810632, 137812507, 137813526, 137817061, 137820566, 137821443, 137836791; aldehyde dehydrogenase family 7 member A1: ALDH7B4 (137821057).
* Acetate <=> Acetyl-CoA. ATP + Acetate + CoA <=> AMP + Diphosphate + Acetyl-CoA (R00235, EC 6.2.1.1). Catalysed by acetyl-CoA synthetase: ACS (137813732); acetate/butyrate---CoA ligase: 137806995.
* Propanoyl-CoA + Acetyl-CoA <=> 2-Methylacetoacetyl-CoA. Propanoyl-CoA + Acetyl-CoA <=> CoA + 2-Methylacetoacetyl-CoA (R00927, EC 2.3.1.16). Catalysed by acetyl-CoA acyltransferase 1: 137806109, 137830416.
* cis-beta-D-Glucosyl-2-hydroxycinnamate <=> cis-2-Hydroxycinnamate. cis-beta-D-Glucosyl-2-hydroxycinnamate + H2O <=> cis-2-Hydroxycinnamate + D-Glucose (R04998, EC 3.2.1.21). Catalysed by beta-glucosidase: BGLU40 (137805773), 137810301, 137810308, 137810908, 137813563, 137819661, 137819669, 137819673, 137824713, BGLU41 (137825391), 137825498, 137825502, 137827137, 137827147, 137828147, 137828639, 137829811, 137830125, BGLU42 (137834868), 137835768, 137835770, 137835771, 137835776, 137835777, 137835778, 137835779, 137836483; beta-glucosidase: 137813927, 137813928, 137825516, 137830548, 137831452, 137832029, 137836401; beta-glucosidase: 137806680, 137806682, 137827499, 137832246, 137832248, 137835284, 137835286, 137837955.
* trans-Cinnamate <=> Cinnamoyl-CoA. ATP + trans-Cinnamate + CoA <=> AMP + Diphosphate + Cinnamoyl-CoA (R02255, EC 6.2.1.12). Catalysed by 4-coumarate--CoA ligase: 137807343, 137807344, 4CL3, 137811190, 137811386, 137819554, 137820861, 137820862, ACOS5, 137835701, 137836109, 137837131.
* Cinnamoyl-CoA <=> p-Coumaroyl-CoA. Cinnamoyl-CoA + [Reduced NADPH---hemoprotein reductase] + Oxygen <=> p-Coumaroyl-CoA + [Oxidized NADPH---hemoprotein reductase] + H2O (R08815, EC 1.14.14.91). Catalysed by trans-cinnamate 4-monooxygenase: 137823724, 137828645, C4H.
* p-Coumaroyl-CoA <=> p-Coumaroyl quinic acid. p-Coumaroyl-CoA + Quinate <=> CoA + p-Coumaroyl quinic acid (R07432, EC 2.3.1.133). Catalysed by shikimate O-hydroxycinnamoyltransferase: 137805882, 137807242, 137810182, 137813929, 137813931, 137815464, 137818255, 137818257, 137818308, 137831064, 137831202, 137831203, 137833052, 137835422, 137835423, 137836090, 137837182.
* p-Coumaroyl quinic acid <=> Chlorogenate. p-Coumaroyl quinic acid + [Reduced NADPH---hemoprotein reductase] + Oxygen <=> Chlorogenate + [Oxidized NADPH---hemoprotein reductase] + H2O (R04342, EC 1.14.14.96). Catalysed by 5-O-(4-coumaroyl)-D-quinate 3'-monooxygenase: CYP98A3.
* Caffeoyl-CoA <=> Chlorogenate. Caffeoyl-CoA + Quinate <=> CoA + Chlorogenate (R01945, EC 2.3.1.133). Catalysed by shikimate O-hydroxycinnamoyltransferase: 137805882, 137807242, 137810182, 137813929, 137813931, 137815464, 137818255, 137818257, 137818308, 137831064, 137831202, 137831203, 137833052, 137835422, 137835423, 137836090, 137837182.
* Caffeoyl-CoA <=> Eriodictyol chalcone. Caffeoyl-CoA + 3 Malonyl-CoA <=> Eriodictyol chalcone + 4 CoA + 3 CO2 (R07988, EC 2.3.1.74). Catalysed by chalcone synthase: 137810309, 137810310, 137810311, 137810312, 137810313, 137810314, 137810317, 137810318, 137811643, 137813481, 137813483, 137813593, 137822606.
* Very-long-chain acyl-CoA + Malonyl-CoA <=> Very-long-chain 3-oxoacyl-CoA. Very-long-chain acyl-CoA + Malonyl-CoA <=> Very-long-chain 3-oxoacyl-CoA + CO2 + CoA (R10825, EC 2.3.1.199). Catalysed by 3-ketoacyl-CoA synthase: 137806281, 137807298, 137807487, KCS4 (137816411), 137817332, KCS10 (137820111), 137820206, 137820387, KCS21 (137821250), 137821834, 137827593, 137827653, 137827744, 137827746, 137827844, 137828659, KCS7 (137832877), 137833181, KCS3 (137834106), 137837313.
* Malonyl-CoA <=> Dodecanoyl-[acyl-carrier protein]. Malonyl-CoA + Acetyl-CoA <=> Dodecanoyl-[acyl-carrier protein] (R11671). Catalysed by 3-oxoacyl-[acyl-carrier protein] reductase: 137813847, 137815227; enoyl-[acyl-carrier protein] reductase I: 137818190, 137826002; [acyl-carrier-protein] S-malonyltransferase: EMB3147.
* 4-Hydroxybenzoate + all-trans-Nonaprenyl diphosphate <=> 3-Nonaprenyl-4-hydroxybenzoate. all-trans-Nonaprenyl diphosphate + 4-Hydroxybenzoate <=> Diphosphate + 3-Nonaprenyl-4-hydroxybenzoate (R07273, EC 2.5.1.39). Catalysed by 4-hydroxybenzoate polyprenyltransferase: PPT1.
* (9Z,12Z,15Z)-Octadecatrienoic acid <=> 9(S)-HPOT. (9Z,12Z,15Z)-Octadecatrienoic acid + Oxygen <=> 9(S)-HPOT (R07864, EC 1.13.11.12). Catalysed by lipoxygenase: LOX6, 137812044, 137812183, 137819358, LOX3, 137820422, 137831032, 137831033, 137832581.
* 9(S)-HPOT <=> 9,10-EOT. 9(S)-HPOT <=> 9,10-EOT + H2O (R07865, EC 4.2.1.92). Catalysed by hydroperoxide dehydratase: 137806099, AOS, 137820975, 137828971, 137837835.
* 9(S)-HPOT <=> 3,6-Nonadienal + 9-Oxononanoic acid. 9(S)-HPOT <=> 9-Oxononanoic acid + 3,6-Nonadienal (R07868). Catalysed by hydroperoxide lyase: HPL1 (137835565).
* (9Z,12Z,15Z)-Octadecatrienoic acid <=> 2(R)-HPOT. (9Z,12Z,15Z)-Octadecatrienoic acid + Oxygen <=> 2(R)-HPOT (R12775, EC 1.13.11.92). Catalysed by fatty acid alpha-dioxygenase: 137836366, 137836801.
* 13(S)-HPOT <=> 3-Hexenal + 12-Oxo-9(Z)-dodecenoic acid. 13(S)-HPOT <=> 12-Oxo-9(Z)-dodecenoic acid + 3-Hexenal (R07870). Catalysed by hydroperoxide lyase: HPL1.
* 3-Hexenal <=> 3-Hexenol. 3-Hexenal + NADH + H+ <=> 3-Hexenol + NAD+ (R10783, EC 1.1.1.1). Catalysed by alcohol dehydrogenase class-P: 137824137, 137837814, 137813450, 137813475, 137820258, 137821890.
* Mandelonitrile <=> Hydrogen cyanide. Mandelonitrile <=> Hydrogen cyanide + Benzaldehyde (R01767, EC 4.1.2.10). Catalysed by (R)-mandelonitrile lyase: 137819648.
* L-Cysteine + Hydrogen cyanide <=> 3-Cyano-L-alanine. L-Cysteine + Hydrogen cyanide <=> Hydrogen sulfide + 3-Cyano-L-alanine (R03524, EC 4.4.1.9). Catalysed by L-3-cyanoalanine synthase/ cysteine synthase: CYSC1.
* 3-Cyano-L-alanine <=> L-Aspartate. 3-Cyano-L-alanine + 2 H2O <=> L-Aspartate + Ammonia (R00486, EC 3.5.5.4). Catalysed by beta-cyano-L-alanine hydratase/nitrilase: 137818381.
* L-Aspartate <=> Oxaloacetate. L-Aspartate + 2-Oxoglutarate <=> Oxaloacetate + L-Glutamate (R00355, EC 2.6.1.1). Catalysed by aspartate aminotransferase, chloroplastic: ASP5; aspartate aminotransferase, cytoplasmic: ASP3; aspartate aminotransferase, mitochondrial: 137818659, ASP1, 137831423.
* Oxaloacetate <=> Phosphoenolpyruvate. ATP + Oxaloacetate <=> ADP + Phosphoenolpyruvate + CO2 (R00341, EC 4.1.1.49). Catalysed by phosphoenolpyruvate carboxykinase (ATP): 137808688, 137811277.
* Pyruvate <=> Phosphoenolpyruvate. ATP + Pyruvate <=> ADP + Phosphoenolpyruvate (R00200, EC 2.7.1.40). Catalysed by pyruvate kinase: PKP3 (137809985), 137810893, 137814523, 137827911, 137828014, PKP-ALPHA (137828378), PKP-BETA1 (137828632), 137830303, 137830488, 137836632, 137837331, 137837560.
